Carbon fixation pathways in prokaryotes - Wolbachia endosymbiont of Cimex lectularius
KEGG pathway wcl00720
Organism: Wolbachia endosymbiont of Cimex lectularius (Prokaryotes > Bacteria > Alphaproteobacteria > Wolbachia)
Genes are placed on KEGG's reference pathway by orthology. The organism may not use every step.
Class: Metabolism > Energy metabolism

## Reductive citrate cycle (Arnon-Buchanan cycle) (module M00173, partly present)
1. Acetyl-CoA => Pyruvate. Reaction R01196 or R10866. No gene is listed for this step.
2. Pyruvate => Phosphoenolpyruvate. ATP + Pyruvate + Orthophosphate <=> AMP + Phosphoenolpyruvate + Diphosphate (R00206, EC 2.7.9.1). Catalysed by pyruvate, orthophosphate dikinase: ppdK (WCLE_003350).
3. Phosphoenolpyruvate => Oxaloacetate. Reaction R00345. No gene is listed for this step.
4. Oxaloacetate => (S)-Malate. (S)-Malate + NAD+ <=> Oxaloacetate + NADH + H+ (R00342, EC 1.1.1.37). Catalysed by malate dehydrogenase: mdh (WCLE_005380).
5. (S)-Malate <=> Fumarate. (S)-Malate <=> Fumarate + H2O (R01082, EC 4.2.1.2). Catalysed by fumarate hydratase, class II: fumC (WCLE_005970).
6. Fumarate <=> Succinate. Quinone + Succinate <=> Hydroquinone + Fumarate (R02164, EC 1.3.5.1). Catalysed by succinate dehydrogenase flavoprotein subunit: sdhA (WCLE_001240); succinate dehydrogenase iron-sulfur subunit: sdhB (WCLE_00480); succinate dehydrogenase cytochrome b subunit: sdhC (WCLE_003550); succinate dehydrogenase membrane anchor subunit: sdhD (WCLE_003540).
7. Succinate => Succinyl-CoA. ATP + Succinate + CoA <=> ADP + Orthophosphate + Succinyl-CoA (R00405, EC 6.2.1.5). Catalysed by succinyl-CoA synthetase alpha subunit: sucD (WCLE_005100); succinyl-CoA synthetase beta subunit: sucC (WCLE_005090).
8. Succinyl-CoA => 2-Oxoglutarate. Reaction R01197. No gene is listed for this step.
9. 2-Oxoglutarate => Isocitrate. Isocitrate + NADP+ <=> 2-Oxoglutarate + CO2 + NADPH + H+ (R00267, EC 1.1.1.42). Catalysed by isocitrate dehydrogenase: icd (WCLE_001150).
10. Isocitrate => cis-Aconitate. Isocitrate <=> cis-Aconitate + H2O (R01900, EC 4.2.1.3). Catalysed by aconitate hydratase: acnA (WCLE_00150).
11. cis-Aconitate => Citrate. Citrate <=> cis-Aconitate + H2O (R01325, EC 4.2.1.3). Catalysed by aconitate hydratase: acnA.
12. Citrate => (3S)-Citryl-CoA. Reaction R01322. No gene is listed for this step.
13. (3S)-Citryl-CoA => Oxaloacetate + Acetyl-CoA. Reaction R00354. No gene is listed for this step.

## Further reactions
10-Formyltetrahydrofolate => 5,10-Methenyltetrahydrofolate. 5,10-Methenyltetrahydrofolate + H2O <=> 10-Formyltetrahydrofolate + H+ (R01655, EC 3.5.4.9). Catalysed by methylenetetrahydrofolate dehydrogenase (NADP+) / methenyltetrahydrofolate cyclohydrolase: folD (WCLE_004300).
5,10-Methenyltetrahydrofolate => 5,10-Methylenetetrahydrofolate. 5,10-Methylenetetrahydrofolate + NADP+ <=> 5,10-Methenyltetrahydrofolate + NADPH (R01220, EC 1.5.1.5). Catalysed by methylenetetrahydrofolate dehydrogenase (NADP+) / methenyltetrahydrofolate cyclohydrolase: folD.
